MetaCyc:assimilatory sulfate reduction IV in an organism or community that the file does not name
Subsystem of Model Exported from COBRA Toolbox (emilpaulitz/PCM), a genome-scale metabolic model of an organism or community that the file does not name. It holds 7 reactions and 7 genes.

1. ATP sulfurylase, EC 2.7.7.4
   Adenosine 5-triphosphate + H+, proton + Sulfate + 5.67206 prot_G00754 → Diphosphate, Pyrophosphate + Adenosine 5-phosphosulfate  (chloroplast)
   Genes: ATCol_0_3G31240

2. ATP:adenylylsulfate 3'-phosphotransferase, EC 2.7.1.25
   Adenosine 5-triphosphate + 3 H+, proton + Adenosine 5-phosphosulfate + 0.165483 prot_Q43295 → Adenosine 5-diphosphate + 3'-Phosphoadenylyl sulfate  (chloroplast)
   Genes: At2g14750
   Note: Imported from aragem model, gpr from Uniprot

3. ATP:adenylylsulfate 3'-phosphotransferase, EC 2.7.1.25
   Adenosine 5-triphosphate + 3 H+, proton + Adenosine 5-phosphosulfate + 0.17765 prot_O49196 → Adenosine 5-diphosphate + 3'-Phosphoadenylyl sulfate  (chloroplast)
   Genes: At4g39940
   Note: Imported from aragem model, gpr from Uniprot

4. ATP:adenylylsulfate 3'-phosphotransferase, EC 2.7.1.25
   Adenosine 5-triphosphate + 3 H+, proton + Adenosine 5-phosphosulfate + 0.18925 prot_Q84JF0 → Adenosine 5-diphosphate + 3'-Phosphoadenylyl sulfate  (chloroplast)
   Genes: At5g67520
   Note: Imported from aragem model, gpr from Uniprot

5. ATP sulfurylase, EC 2.7.7.4
   Adenosine 5-triphosphate + H+, proton + Sulfate + 5.7425 prot_G01143 → Diphosphate, Pyrophosphate + Adenosine 5-phosphosulfate  (chloroplast)
   Genes: ATCol_0_4G26110

6. ATP sulfurylase, EC 2.7.7.4
   Adenosine 5-triphosphate + H+, proton + Sulfate + 5.74552 prot_G01171 → Diphosphate, Pyrophosphate + Adenosine 5-phosphosulfate  (chloroplast)
   Genes: ATCol_0_5G41830

7. SO3 reductase, EC 1.8.7.1
   7 H+, proton + Sulfite + 6 Reduced ferredoxin + 1.84182 prot_G01489 → 3 H2O, water + 6 Oxidized ferredoxin + Hydrosulfide  (chloroplast)
   Genes: ATCol_0_5G13240